# Biosynthesis of cofactors - Candidatus Reidiella endopervernicosa (part 1 of 2)
KEGG pathway rev01240
Organism: Candidatus Reidiella endopervernicosa (Prokaryotes > Bacteria > other Gammaproteobacteria > Reidiella)
Projected from a reference pathway through KEGG orthologs, so not all of it need apply to this organism.
Class: Pathway map

## Heme biosynthesis, plants and bacteria, glutamate => heme (module M00121, complete in this genome)
Step 1: L-Glutamate => L-Glutamyl-tRNA(Glu). tRNA(Glu) + L-Glutamate + ATP <=> L-Glutamyl-tRNA(Glu) + Diphosphate + AMP (R05578, EC 6.1.1.17). Catalysed by glutamyl-tRNA synthetase: gltX (HUE57_08920).
Step 2: L-Glutamyl-tRNA(Glu) => (S)-4-Amino-5-oxopentanoate. L-Glutamyl-tRNA(Glu) + NADPH + H+ <=> (S)-4-Amino-5-oxopentanoate + tRNA(Glu) + NADP+ (R04109, EC 1.2.1.70). Catalysed by glutamyl-tRNA reductase: HUE57_06635.
Step 3: (S)-4-Amino-5-oxopentanoate => 5-Aminolevulinate. 5-Aminolevulinate <=> (S)-4-Amino-5-oxopentanoate (R02272, EC 5.4.3.8). Catalysed by glutamate-1-semialdehyde 2,1-aminomutase: hemL (HUE57_06840).
Step 4: 5-Aminolevulinate => Porphobilinogen. 2 5-Aminolevulinate <=> Porphobilinogen + 2 H2O (R00036, EC 4.2.1.24). Catalysed by porphobilinogen synthase: hemB (HUE57_02465).
Step 5: Porphobilinogen => Hydroxymethylbilane. 4 Porphobilinogen + H2O <=> Hydroxymethylbilane + 4 Ammonia (R00084, EC 2.5.1.61). Catalysed by hydroxymethylbilane synthase: hemC (HUE57_03955).
Step 6: Hydroxymethylbilane => Uroporphyrinogen III. Hydroxymethylbilane <=> Uroporphyrinogen III + H2O (R03165, EC 4.2.1.75). Catalysed by uroporphyrinogen-III synthase: HUE57_03960.
Step 7: Uroporphyrinogen III => Coproporphyrinogen III. Uroporphyrinogen III <=> Coproporphyrinogen III + 4 CO2 (R03197, EC 4.1.1.37). Catalysed by uroporphyrinogen decarboxylase: hemE (HUE57_04760).
Step 8: Coproporphyrinogen III => Protoporphyrinogen IX. Coproporphyrinogen III + Oxygen <=> Protoporphyrinogen IX + 2 CO2 + 2 H2O (R03220, EC 1.3.3.3). Catalysed by coproporphyrinogen III oxidase: hemF (HUE57_02425). Alternatively: Coproporphyrinogen III + 2 S-Adenosyl-L-methionine <=> Protoporphyrinogen IX + 2 CO2 + 2 L-Methionine + 2 5'-Deoxyadenosine (R06895, EC 1.3.98.3). Catalysed by oxygen-independent coproporphyrinogen III oxidase: hemN (HUE57_08485).
Step 9: Protoporphyrinogen IX => Protoporphyrin. Protoporphyrinogen IX + 3 Acceptor <=> Protoporphyrin + 3 Reduced acceptor (R12605, EC 1.3.99.-). Catalysed by protoporphyrinogen IX oxidase: hemJ (HUE57_06885).
Step 10: Protoporphyrin => Heme. Protoporphyrin + Fe2+ <=> Heme + 2 H+ (R00310, EC 4.98.1.1). Catalysed by protoporphyrin/coproporphyrin ferrochelatase: HUE57_04735.

## Pimeloyl-ACP biosynthesis, BioC-BioH pathway, malonyl-ACP => pimeloyl-ACP (module M00572, complete in this genome)
Step 1: Malonyl-[acyl-carrier protein] => Malonyl-[acp] methyl ester. S-Adenosyl-L-methionine + Malonyl-[acyl-carrier protein] <=> S-Adenosyl-L-homocysteine + Malonyl-[acp] methyl ester (R09543, EC 2.1.1.197). Catalysed by malonyl-CoA O-methyltransferase: bioC (HUE57_05010).
Step 2: Malonyl-[acp] methyl ester => 3-Ketoglutaryl-[acp] methyl ester. Malonyl-[acp] methyl ester + Malonyl-[acyl-carrier protein] <=> 3-Ketoglutaryl-[acp] methyl ester + CO2 + Acyl-carrier protein (R10115, EC 2.3.1.179, 2.3.1.41). Catalysed by 3-oxoacyl-[acyl-carrier-protein] synthase I: fabB (HUE57_16890); 3-oxoacyl-[acyl-carrier-protein] synthase II: fabF (HUE57_11910).
Step 3: 3-Ketoglutaryl-[acp] methyl ester => 3-Hydroxyglutaryl-[acp] methyl ester. 3-Ketoglutaryl-[acp] methyl ester + NADPH + H+ <=> 3-Hydroxyglutaryl-[acp] methyl ester + NADP+ (R10116, EC 1.1.1.100). Catalysed by 3-oxoacyl-[acyl-carrier protein] reductase: fabG (HUE57_11900).
Step 4: 3-Hydroxyglutaryl-[acp] methyl ester => Enoylglutaryl-[acp] methyl ester. 3-Hydroxyglutaryl-[acp] methyl ester <=> Enoylglutaryl-[acp] methyl ester + H2O (R10117, EC 4.2.1.59). Catalysed by 3-hydroxyacyl-[acyl-carrier-protein] dehydratase: fabZ (HUE57_12925).
Step 5: Enoylglutaryl-[acp] methyl ester => Glutaryl-[acp] methyl ester. Enoylglutaryl-[acp] methyl ester + NADPH + H+ <=> Glutaryl-[acp] methyl ester + NADP+ (R10118, EC 1.3.1.10). Catalysed by enoyl-[acyl-carrier protein] reductase I: HUE57_08740.
Step 6: Glutaryl-[acp] methyl ester => 3-Ketopimeloyl-[acp] methyl ester. Glutaryl-[acp] methyl ester + Malonyl-[acyl-carrier protein] <=> 3-Ketopimeloyl-[acp] methyl ester + CO2 + Acyl-carrier protein (R10119, EC 2.3.1.179, 2.3.1.41). Catalysed by 3-oxoacyl-[acyl-carrier-protein] synthase I: fabB; 3-oxoacyl-[acyl-carrier-protein] synthase II: fabF.
Step 7: 3-Ketopimeloyl-[acp] methyl ester => 3-Hydroxypimeloyl-[acp] methyl ester. 3-Ketopimeloyl-[acp] methyl ester + NADPH + H+ <=> 3-Hydroxypimeloyl-[acp] methyl ester + NADP+ (R10120, EC 1.1.1.100). Catalysed by 3-oxoacyl-[acyl-carrier protein] reductase: fabG.
Step 8: 3-Hydroxypimeloyl-[acp] methyl ester => Enoylpimeloyl-[acp] methyl ester. 3-Hydroxypimeloyl-[acp] methyl ester <=> Enoylpimeloyl-[acp] methyl ester + H2O (R10121, EC 4.2.1.59). Catalysed by 3-hydroxyacyl-[acyl-carrier-protein] dehydratase: fabZ.
Step 9: Enoylpimeloyl-[acp] methyl ester => Pimeloyl-[acyl-carrier protein] methyl ester. Enoylpimeloyl-[acp] methyl ester + NADPH + H+ <=> Pimeloyl-[acyl-carrier protein] methyl ester + NADP+ (R10122, EC 1.3.1.10). Catalysed by enoyl-[acyl-carrier protein] reductase I: HUE57_08740.
Step 10: Pimeloyl-[acyl-carrier protein] methyl ester => Pimeloyl-[acyl-carrier protein]. Pimeloyl-[acyl-carrier protein] methyl ester + H2O <=> Pimeloyl-[acyl-carrier protein] + Methanol (R09725, EC 3.1.1.85). Catalysed by pimeloyl-[acyl-carrier protein] methyl ester esterase: bioH (HUE57_05005).

## Ubiquinone biosynthesis, prokaryotes, chorismate (+ polyprenyl-PP) => ubiquinol (module M00117, complete in this genome)
Step 1: Chorismate <=> 4-Hydroxybenzoate. 4-Hydroxybenzoate + Pyruvate <=> Chorismate (R01302, EC 4.1.3.40). Catalysed by chorismate lyase: HUE57_04965.
Step 2: 4-Hydroxybenzoate + all-trans-Polyprenyl diphosphate => 4-Hydroxy-3-polyprenylbenzoate. all-trans-Polyprenyl diphosphate + 4-Hydroxybenzoate <=> 4-Hydroxy-3-polyprenylbenzoate + Diphosphate (R05000, EC 2.5.1.39). Catalysed by 4-hydroxybenzoate polyprenyltransferase: ubiA (HUE57_04970).
Step 3: 4-Hydroxy-3-polyprenylbenzoate => 2-Polyprenylphenol. 2-Polyprenylphenol + CO2 <=> 4-Hydroxy-3-polyprenylbenzoate (R04985, EC 4.1.1.98). Catalysed by 4-hydroxy-3-polyprenylbenzoate decarboxylase: ubiD (HUE57_04035); flavin prenyltransferase: HUE57_06800.
Step 4: 2-Polyprenylphenol => 2-Polyprenyl-6-hydroxyphenol. 2-Polyprenylphenol + NADPH + H+ + Oxygen <=> 2-Polyprenyl-6-hydroxyphenol + NADP+ + H2O (R08768, EC 1.14.13.240). Catalysed by 2-polyprenylphenol 6-hydroxylase: HUE57_06025.
Step 5: 2-Polyprenyl-6-hydroxyphenol => 2-Polyprenyl-6-methoxyphenol. 2-Polyprenyl-6-hydroxyphenol + S-Adenosyl-L-methionine <=> 2-Polyprenyl-6-methoxyphenol + S-Adenosyl-L-homocysteine (R08769, EC 2.1.1.222). Catalysed by 2-polyprenyl-6-hydroxyphenyl methylase / 3-demethylubiquinone-9 3-methyltransferase: ubiG (HUE57_10410).
Step 6: 2-Polyprenyl-6-methoxyphenol => 2-Methoxy-6-all-trans-polyprenyl-1,4-benzoquinol. 2-Polyprenyl-6-methoxyphenol + Oxygen <=> 2-Methoxy-6-all-trans-polyprenyl-1,4-benzoquinol + H2O (R12658, EC 1.14.13.-). Catalysed by 2-octaprenyl-6-methoxyphenol hydroxylase: ubiH (HUE57_06020).
Step 7: 2-Methoxy-6-all-trans-polyprenyl-1,4-benzoquinol => 5-Methoxy-2-methyl-3-(all-trans-polyprenyl)benzene-1,4-diol. S-Adenosyl-L-methionine + 2-Methoxy-6-all-trans-polyprenyl-1,4-benzoquinol <=> S-Adenosyl-L-homocysteine + 5-Methoxy-2-methyl-3-(all-trans-polyprenyl)benzene-1,4-diol (R09737, EC 2.1.1.201). Catalysed by demethylmenaquinone methyltransferase / 2-methoxy-6-polyprenyl-1,4-benzoquinol methylase: ubiE (HUE57_03335).
Step 8: 5-Methoxy-2-methyl-3-(all-trans-polyprenyl)benzene-1,4-diol => 3-Demethylubiquinol. 5-Methoxy-2-methyl-3-(all-trans-polyprenyl)benzene-1,4-diol + Reduced acceptor + Oxygen <=> 3-Demethylubiquinol + Acceptor + H2O (R12067, EC 1.14.99.60). Catalysed by 3-demethoxyubiquinol 3-hydroxylase: coq7 (HUE57_18365).
Step 9: 3-Demethylubiquinol => Ubiquinol. S-Adenosyl-L-methionine + 3-Demethylubiquinol <=> S-Adenosyl-L-homocysteine + Ubiquinol (R12657, EC 2.1.1.64). Catalysed by 2-polyprenyl-6-hydroxyphenyl methylase / 3-demethylubiquinone-9 3-methyltransferase: ubiG.

## Siroheme biosynthesis, glutamyl-tRNA => siroheme (module M00846, complete in this genome)
Step 1: L-Glutamyl-tRNA(Glu) => (S)-4-Amino-5-oxopentanoate. Reaction R04109 (HUE57_06635), as in step 2 of module M00121.
Step 2: (S)-4-Amino-5-oxopentanoate => 5-Aminolevulinate. Reaction R02272 (hemL), as in step 3 of module M00121.
Step 3: 5-Aminolevulinate => Porphobilinogen. Reaction R00036 (hemB), as in step 4 of module M00121.
Step 4: Porphobilinogen => Hydroxymethylbilane. Reaction R00084 (hemC), as in step 5 of module M00121.
Step 5: Hydroxymethylbilane => Uroporphyrinogen III. Reaction R03165 (HUE57_03960), as in step 6 of module M00121.
Step 6: Uroporphyrinogen III => Precorrin 2. 2 S-Adenosyl-L-methionine + Uroporphyrinogen III <=> 2 S-Adenosyl-L-homocysteine + Precorrin 2 (R03194, EC 2.1.1.107). Catalysed by uroporphyrin-III C-methyltransferase / precorrin-2 dehydrogenase / sirohydrochlorin ferrochelatase: cobA (HUE57_10950).
Step 7: Precorrin 2 => Sirohydrochlorin. Precorrin 2 + NAD+ <=> Sirohydrochlorin + NADH + H+ (R03947, EC 1.3.1.76). Catalysed by uroporphyrin-III C-methyltransferase / precorrin-2 dehydrogenase / sirohydrochlorin ferrochelatase: cobA.
Step 8: Sirohydrochlorin => Siroheme. Siroheme + 2 H+ <=> Fe2+ + Sirohydrochlorin (R02864, EC 4.99.1.4). Catalysed by uroporphyrin-III C-methyltransferase / precorrin-2 dehydrogenase / sirohydrochlorin ferrochelatase: cobA.

## Ubiquinone biosynthesis, O2-independent, prokaryotes, chorismate (+ polyprenyl-PP) => ubiquinol (module M00989, complete in this genome)
Step 1: Chorismate <=> 4-Hydroxybenzoate. Reaction R01302 (HUE57_04965), as in step 1 of module M00117.
Step 2: 4-Hydroxybenzoate + all-trans-Polyprenyl diphosphate => 4-Hydroxy-3-polyprenylbenzoate. Reaction R05000 (ubiA), as in step 2 of module M00117.
Step 3: 4-Hydroxy-3-polyprenylbenzoate => 2-Polyprenylphenol. Reaction R04985 (ubiD, HUE57_06800), as in step 3 of module M00117.
Step 4: 2-Polyprenylphenol => 2-Polyprenyl-6-hydroxyphenol. 2-Polyprenylphenol + Prephenate + Acceptor <=> 2-Polyprenyl-6-hydroxyphenol + Phenylpyruvate + CO2 + Reduced acceptor (R13439, EC 1.97.1.15). Catalysed by 2-(all-trans-polyprenyl)phenol 6-hydroxylase (prephenate) UbiU: HUE57_00030; 2-(all-trans-polyprenyl)phenol 6-hydroxylase (prephenate) UbiV: HUE57_00025.
Step 5: 2-Polyprenyl-6-hydroxyphenol => 2-Polyprenyl-6-methoxyphenol. Reaction R08769 (ubiG), as in step 5 of module M00117.
Step 6: 2-Polyprenyl-6-methoxyphenol => 2-Methoxy-6-all-trans-polyprenyl-1,4-benzoquinol. 2-Polyprenyl-6-methoxyphenol + Prephenate + Acceptor <=> 2-Methoxy-6-all-trans-polyprenyl-1,4-benzoquinol + Phenylpyruvate + CO2 + Reduced acceptor (R13440, EC 1.97.1.15). Catalysed by 2-(all-trans-polyprenyl)phenol 6-hydroxylase (prephenate) UbiU: HUE57_00030; 2-(all-trans-polyprenyl)phenol 6-hydroxylase (prephenate) UbiV: HUE57_00025.
Step 7: 2-Methoxy-6-all-trans-polyprenyl-1,4-benzoquinol => 5-Methoxy-2-methyl-3-(all-trans-polyprenyl)benzene-1,4-diol. Reaction R09737 (ubiE), as in step 7 of module M00117.
Step 8: 5-Methoxy-2-methyl-3-(all-trans-polyprenyl)benzene-1,4-diol => 3-Demethylubiquinol. 5-Methoxy-2-methyl-3-(all-trans-polyprenyl)benzene-1,4-diol + Prephenate + Acceptor <=> 3-Demethylubiquinol + Phenylpyruvate + CO2 + Reduced acceptor (R13441, EC 1.97.1.15). Catalysed by 2-(all-trans-polyprenyl)phenol 6-hydroxylase (prephenate) UbiU: HUE57_00030; 2-(all-trans-polyprenyl)phenol 6-hydroxylase (prephenate) UbiV: HUE57_00025.
Step 9: 3-Demethylubiquinol => Ubiquinol. Reaction R12657 (ubiG), as in step 9 of module M00117.

## Tetrahydrofolate biosynthesis, GTP => THF (module M00126, complete in this genome)
Step 1: GTP => Formamidopyrimidine nucleoside triphosphate. GTP + H2O <=> Formamidopyrimidine nucleoside triphosphate (R00428, EC 3.5.4.16). Catalysed by GTP cyclohydrolase IB: HUE57_14890.
Step 2: Formamidopyrimidine nucleoside triphosphate => 2,5-Diaminopyrimidine nucleoside triphosphate. Formamidopyrimidine nucleoside triphosphate + H2O <=> 2,5-Diaminopyrimidine nucleoside triphosphate + Formate (R05046, EC 3.5.4.16). Catalysed by GTP cyclohydrolase IB: HUE57_14890.
Step 3: 2,5-Diaminopyrimidine nucleoside triphosphate <=> 2,5-Diamino-6-(5'-triphosphoryl-3',4'-trihydroxy-2'-oxopentyl)-amino-4-oxopyrimidine (R05048, EC 3.5.4.16). Catalysed by GTP cyclohydrolase IB: HUE57_14890.
Step 4: 2,5-Diamino-6-(5'-triphosphoryl-3',4'-trihydroxy-2'-oxopentyl)-amino-4-oxopyrimidine => 7,8-Dihydroneopterin 3'-triphosphate. 7,8-Dihydroneopterin 3'-triphosphate + H2O <=> 2,5-Diamino-6-(5'-triphosphoryl-3',4'-trihydroxy-2'-oxopentyl)-amino-4-oxopyrimidine (R04639, EC 3.5.4.16). Catalysed by GTP cyclohydrolase IB: HUE57_14890.
Step 5: 7,8-Dihydroneopterin 3'-triphosphate => Dihydroneopterin phosphate. 7,8-Dihydroneopterin 3'-triphosphate + H2O <=> Dihydroneopterin phosphate + Diphosphate (R04638, EC 3.6.1.67). Catalysed by dihydroneopterin triphosphate diphosphatase: nudB (HUE57_15185).
Step 6: Dihydroneopterin phosphate => 7,8-Dihydroneopterin. Reaction R04621. No gene is listed for this step.
Step 7: 7,8-Dihydroneopterin => 6-(Hydroxymethyl)-7,8-dihydropterin. 7,8-Dihydroneopterin <=> Glycolaldehyde + 6-(Hydroxymethyl)-7,8-dihydropterin (R03504, EC 4.1.2.25). Catalysed by 7,8-dihydroneopterin aldolase/epimerase/oxygenase: folB (HUE57_00745).
Step 8: 6-(Hydroxymethyl)-7,8-dihydropterin => 6-Hydroxymethyl-7,8-dihydropterin diphosphate. ATP + 6-(Hydroxymethyl)-7,8-dihydropterin <=> AMP + 6-Hydroxymethyl-7,8-dihydropterin diphosphate (R03503, EC 2.7.6.3). Catalysed by 2-amino-4-hydroxy-6-hydroxymethyldihydropteridine diphosphokinase: folK (HUE57_00740), folK (HUE57_07995).
Step 9: From the product of step 7: 6-(Hydroxymethyl)-7,8-dihydropterin => Dihydropteroate. 6-(Hydroxymethyl)-7,8-dihydropterin + 4-Aminobenzoate <=> Dihydropteroate + H2O (R03066, EC 2.5.1.15). Catalysed by dihydropteroate synthase: folP (HUE57_09455).
Step 10: From the product of step 8: 6-Hydroxymethyl-7,8-dihydropterin diphosphate => Dihydropteroate. 6-Hydroxymethyl-7,8-dihydropterin diphosphate + 4-Aminobenzoate <=> Diphosphate + Dihydropteroate (R03067, EC 2.5.1.15). Catalysed by dihydropteroate synthase: folP.
Step 11: Dihydropteroate => Dihydrofolate. ATP + Dihydropteroate + L-Glutamate <=> ADP + Orthophosphate + Dihydrofolate (R02237, EC 6.3.2.12, 6.3.2.17). Catalysed by dihydrofolate synthase / folylpolyglutamate synthase: folC (HUE57_08585).
Step 12: Dihydrofolate <=> Tetrahydrofolate. Tetrahydrofolate + NAD+ <=> Dihydrofolate + NADH + H+ (R00936, EC 1.5.1.3). Catalysed by dihydrofolate reductase: folA (HUE57_06185). Alternatively: Tetrahydrofolate + NADP+ <=> Dihydrofolate + NADPH + H+ (R00939, EC 1.5.1.3). Catalysed by dihydrofolate reductase: folA.

## NAD biosynthesis, aspartate => quinolinate => NAD (module M00115, complete in this genome)
Step 1: L-Aspartate => Iminoaspartate. L-Aspartate + Oxygen <=> Iminoaspartate + Hydrogen peroxide (R00481, EC 1.4.3.16). Catalysed by L-aspartate oxidase: nadB (HUE57_12685).
Step 2: Iminoaspartate => Quinolinate. Quinolinate + 2 H2O + Orthophosphate <=> Iminoaspartate + Glycerone phosphate (R04292, EC 2.5.1.72). Catalysed by quinolinate synthase: nadA (HUE57_15180).
Step 3: Quinolinate => Nicotinate D-ribonucleotide. Nicotinate D-ribonucleotide + Diphosphate + CO2 <=> Quinolinate + 5-Phospho-alpha-D-ribose 1-diphosphate (R03348, EC 2.4.2.19). Catalysed by nicotinate-nucleotide pyrophosphorylase (carboxylating): nadC (HUE57_16480).
Step 4: Nicotinate D-ribonucleotide => Deamino-NAD+. ATP + Nicotinate D-ribonucleotide <=> Diphosphate + Deamino-NAD+ (R03005, EC 2.7.7.18). Catalysed by nicotinate-nucleotide adenylyltransferase: nadD (HUE57_07395).
Step 5: Deamino-NAD+ => NAD+. ATP + Deamino-NAD+ + L-Glutamine + H2O <=> AMP + Diphosphate + NAD+ + L-Glutamate (R00257, EC 6.3.5.1). Catalysed by NAD+ synthase (glutamine-hydrolysing): HUE57_15410.

## Coenzyme A biosynthesis, pantothenate => CoA (module M00120, complete in this genome)
Step 1: Pantothenate => D-4'-Phosphopantothenate. ATP + Pantothenate <=> ADP + D-4'-Phosphopantothenate (R03018, EC 2.7.1.33). Catalysed by type III pantothenate kinase: HUE57_06985.
Step 2: D-4'-Phosphopantothenate => (R)-4'-Phosphopantothenoyl-L-cysteine. CTP + D-4'-Phosphopantothenate + L-Cysteine <=> CMP + Diphosphate + (R)-4'-Phosphopantothenoyl-L-cysteine (R04231, EC 6.3.2.5). Catalysed by phosphopantothenoylcysteine decarboxylase / phosphopantothenate---cysteine ligase: coaBC (HUE57_05380).
Step 3: (R)-4'-Phosphopantothenoyl-L-cysteine => Pantetheine 4'-phosphate. (R)-4'-Phosphopantothenoyl-L-cysteine <=> Pantetheine 4'-phosphate + CO2 (R03269, EC 4.1.1.36). Catalysed by phosphopantothenoylcysteine decarboxylase / phosphopantothenate---cysteine ligase: coaBC.
Step 4: Pantetheine 4'-phosphate => Dephospho-CoA. ATP + Pantetheine 4'-phosphate <=> Diphosphate + Dephospho-CoA (R03035, EC 2.7.7.3). Catalysed by pantetheine-phosphate adenylyltransferase: coaD (HUE57_05065).
Step 5: Dephospho-CoA => CoA. ATP + Dephospho-CoA <=> ADP + CoA (R00130, EC 2.7.1.24). Catalysed by dephospho-CoA kinase: HUE57_07880.

## Biotin biosynthesis, pimeloyl-ACP/CoA => biotin (module M00123, complete in this genome)
Step 1: Pimeloyl-[acyl-carrier protein] => 8-Amino-7-oxononanoate. Pimeloyl-[acyl-carrier protein] + L-Alanine <=> 8-Amino-7-oxononanoate + Acyl-carrier protein + CO2 (R10124, EC 2.3.1.47). Catalysed by 8-amino-7-oxononanoate synthase: bioF (HUE57_05000).
Step 2: New starting compound: Pimeloyl-CoA => 8-Amino-7-oxononanoate. Pimeloyl-CoA + L-Alanine <=> 8-Amino-7-oxononanoate + CoA + CO2 (R03210, EC 2.3.1.47). Catalysed by 8-amino-7-oxononanoate synthase: bioF.
Step 3: 8-Amino-7-oxononanoate => 7,8-Diaminononanoate. S-Adenosyl-L-methionine + 8-Amino-7-oxononanoate <=> S-Adenosyl-4-methylthio-2-oxobutanoate + 7,8-Diaminononanoate (R03231, EC 2.6.1.62). Catalysed by adenosylmethionine---8-amino-7-oxononanoate aminotransferase: bioA (HUE57_12450).
Step 4: 7,8-Diaminononanoate => Dethiobiotin. ATP + 7,8-Diaminononanoate + CO2 <=> ADP + Orthophosphate + Dethiobiotin (R03182, EC 6.3.3.3). Catalysed by dethiobiotin synthetase: bioD (HUE57_05015).
Step 5: Dethiobiotin => Biotin. Dethiobiotin + Sulfur donor + 2 S-Adenosyl-L-methionine + 2 e- + 2 H+ <=> Biotin + 2 L-Methionine + 2 5'-Deoxyadenosine (R01078, EC 2.8.1.6). Catalysed by biotin synthase: bioB (HUE57_04995).

## Molybdenum cofactor biosynthesis, GTP => molybdenum cofactor (module M00880, complete in this genome)
Step 1: GTP => (8S)-3',8-Cyclo-7,8-dihydroguanosine 5'-triphosphate. GTP + S-Adenosyl-L-methionine + Reduced acceptor <=> (8S)-3',8-Cyclo-7,8-dihydroguanosine 5'-triphosphate + 5'-Deoxyadenosine + L-Methionine + Acceptor (R09394, EC 4.1.99.22). Catalysed by GTP 3',8-cyclase: moaA (HUE57_00595).
Step 2: (8S)-3',8-Cyclo-7,8-dihydroguanosine 5'-triphosphate => Precursor Z. (8S)-3',8-Cyclo-7,8-dihydroguanosine 5'-triphosphate + H2O <=> Precursor Z + Diphosphate (R11372, EC 4.6.1.17). Catalysed by cyclic pyranopterin monophosphate synthase: moaC (HUE57_17965).
Step 3: Precursor Z => Molybdopterin. Precursor Z + 2 Thiocarboxy-[sulfur-carrier protein] <=> Molybdopterin + 2 Sulfur-carrier protein (R09395, EC 2.8.1.12). Catalysed by molybdopterin synthase catalytic subunit: HUE57_17975.
Step 4: Molybdopterin => Adenylated molybdopterin. ATP + Molybdopterin <=> Diphosphate + Adenylated molybdopterin (R09726, EC 2.7.7.75). Catalysed by molybdopterin adenylyltransferase: mog (HUE57_10355).
Step 5: Adenylated molybdopterin => Molybdoenzyme molybdenum cofactor. Adenylated molybdopterin + Molybdate <=> Molybdoenzyme molybdenum cofactor + AMP + H2O (R09735, EC 2.10.1.1). Catalysed by molybdopterin molybdotransferase: HUE57_14730.

## Lipoic acid biosynthesis, plants and bacteria, octanoyl-ACP => dihydrolipoyl-E2/H (module M00881, complete in this genome)
Step 1: Octanoyl-[acp] => [Lipoyl-carrier protein E2]-N6-octanoyl-L-lysine. Octanoyl-[acp] + Lipoyl-carrier protein E2 <=> [Lipoyl-carrier protein E2]-N6-octanoyl-L-lysine + Acyl-carrier protein (R12427, EC 2.3.1.181). Catalysed by lipoyl(octanoyl) transferase: lipB (HUE57_06515).
Step 2: [Lipoyl-carrier protein E2]-N6-octanoyl-L-lysine => Enzyme N6-(dihydrolipoyl)lysine. [Lipoyl-carrier protein E2]-N6-octanoyl-L-lysine + [Fe-S] cluster scaffold protein carrying a [4Fe-4S]2+ cluster + 2 S-Adenosyl-L-methionine + 2 Reduced [2Fe-2S] ferredoxin + 8 H+ <=> Enzyme N6-(dihydrolipoyl)lysine + [Fe-S] cluster scaffold protein + 2 Hydrogen sulfide + 4 Fe2+ + 2 L-Methionine + 2 5'-Deoxyadenosine + 2 Oxidized [2Fe-2S] ferredoxin (R12423, EC 2.8.1.8). Catalysed by lipoyl synthase: lipA (HUE57_06510).
Step 3: From the substrate of step 1: Octanoyl-[acp] => [Glycine cleavage system H]-N6-octanoyl-L-lysine. Octanoyl-[acp] + Glycine cleavage system H <=> [Glycine cleavage system H]-N6-octanoyl-L-lysine + Acyl-carrier protein (R12428, EC 2.3.1.181). Catalysed by lipoyl(octanoyl) transferase: lipB.
Step 4: [Glycine cleavage system H]-N6-octanoyl-L-lysine => Dihydrolipoylprotein. [Glycine cleavage system H]-N6-octanoyl-L-lysine + [Fe-S] cluster scaffold protein carrying a [4Fe-4S]2+ cluster + 2 S-Adenosyl-L-methionine + 2 Reduced [2Fe-2S] ferredoxin + 8 H+ <=> Dihydrolipoylprotein + [Fe-S] cluster scaffold protein + 2 Hydrogen sulfide + 4 Fe2+ + 2 L-Methionine + 2 5'-Deoxyadenosine + 2 Oxidized [2Fe-2S] ferredoxin (R12424, EC 2.8.1.8). Catalysed by lipoyl synthase: lipA.
